Path2Models BMID000000141209: Retinol metabolism
Organism: Streptococcus gallolyticus (strain ATCC BAA-2069)
2 reactions and 1 gene.
The model assigns no subsystems; reactions are grouped by the KEGG pathway of their KEGG reaction, so a group may be only a fragment of its pathway. Arrows are two-way because the pipeline did not curate directions.

reaction | equation | compartment | EC | gene rule | PMID
MNXR4592_i: retinol:NAD+ oxidoreductase | H(+) + NADH(2-) + retinal <=> all-trans-retinol + NAD(+) | intracellular | 1.1.1.1, 1.1.1.105 | SGGBAA2069_c18840 | -
MNXR4593_i: retinol: NADP+ oxidoreductase | H(+) + retinal + NADPH <=> all-trans-retinol + NADP(+) | intracellular | 1.1.1.-, 1.1.1.105, 1.1.1.300 | SGGBAA2069_c18840 | -